Enterobacter-Hormaechei (paromita98/RECONSTRUCTION-OF-GENOME-SCALE-METABOLIC-MODEL): L-ornithine degradation II (Stickland reaction)
Organism: Enterobacter hormaechei
3 reactions and 4 genes.

1. L-Arginine iminohydrolase (rxn00395_c0), EC 3.5.3.6
   H2O + L-Arginine -> NH3 + Citrulline  (cytosol)
   Genes: NZ_CP035385_1_522078_520888

2. ornithine racemase (rxn00472_c0), EC 5.1.1.10, 5.1.1.12
   Ornithine <-> D-Ornithine  (cytosol)
   Genes: NZ_CP035385_1_3784762_3784076

3. Carbamoyl-phosphate:L-ornithine carbamoyltransferase (rxn01019_c0), EC 2.1.3.3
   Carbamoylphosphate + Ornithine -> Phosphate + H+ + Citrulline  (cytosol)
   Genes: NZ_CP035385_1_519821_518829 or NZ_CP035385_1_531788_530787